Organism: Homo sapiens
Category: Metabolic

Description
A triglyceride (TG, triacylglycerol, TAG, or triacylglyceride) is an ester derived from glycerol and three fatty acids. Triglycerides are the main constituents of body fat in humans and other animals, as well as vegetable fat. They are also present in the blood to enable the bidirectional transference of adipose fat and blood glucose from the liver, and are a major component of human skin oils. (Wikipedia) De novo biosynthesis of triglycerides is also known as the phosphatidic acid pathway, and it is mainly associated with the liver and adipose tissue. All membrane-localized enzymes are coloured dark green in the image. First, dihydroxyacetone phosphate (or glycerone phosphate) from glycolysis is used by the cytosolic enzyme glycerol-3-phosphate dehydrogenase [NAD(+)] to synthesize sn-glycerol 3-phosphate. Second, the mitochondrial outer membrane enzyme glycerol-3-phosphate acyltransferase esterifies an acyl-group to the sn-1 position of sn-glycerol 3-phosphate to form 1-acyl-sn-glycerol 3-phosphate (lysophosphatidic acid or LPA). The next three steps are localized to the endoplasmic reticulum membrane. The enzyme 1-acyl-sn-glycerol-3-phosphate acyltransferase converts LPA into phosphatidic acid (1,2-diacyl-sn-glycerol 3-phosphate) by esterifying an acyl-group to the sn-2 position of the glycerol backbone. Next, magnesium-dependent phosphatidate phosphatase catalyzes the conversion of phosphatidic acid into diacylglycerol. Last, the enzyme diacylglycerol O-acyltransferase synthesizes triacylglycerol from diacylglycerol and a fatty acyl-CoA.

Proteins
Glycerol-3-phosphate acyltransferase 1, mitochondrial (GPAM, Q9HCL2); Glycerol-3-phosphate dehydrogenase [NAD(+)], cytoplasmic (GPD1, P21695); 1-acyl-sn-glycerol-3-phosphate acyltransferase alpha (AGPAT1, Q99943); Diacylglycerol O-acyltransferase 1 (DGAT1, O75907); Phosphatidate phosphatase LPIN1 (LPIN1, Q14693)

Metabolites
Coenzyme A; DG(20:1(11Z)/20:3(8Z,11Z,14Z)/0:0); Dihomo-gamma-Linolenoyl-CoA; Dihydroxyacetone phosphate; Eicosatetraenoyl-CoA; Glycerol 3-phosphate; Gondoyl-CoA; Hydrogen Ion; LPA(20:1(11Z)/0:0); NAD; NADH; PA(20:1(11Z)/20:3(8Z,11Z,14Z)); Phosphate; TG(20:1(11Z)/20:3(8Z,11Z,14Z)/20:4(8Z,11Z,14Z,17Z)); Water

Steps
1. NADH + Dihydroxyacetone phosphate + Hydrogen Ion => NAD + Glycerol 3-phosphate; catalysed by Glycerol-3-phosphate dehydrogenase [NAD(+)], cytoplasmic (GPD1)
2. Gondoyl-CoA + Glycerol 3-phosphate => Coenzyme A + LPA(20:1(11Z)/0:0); catalysed by Glycerol-3-phosphate acyltransferase 1, mitochondrial (GPAM)
3. LPA(20:1(11Z)/0:0) + Dihomo-gamma-Linolenoyl-CoA => Coenzyme A + PA(20:1(11Z)/20:3(8Z,11Z,14Z)); catalysed by 1-acyl-sn-glycerol-3-phosphate acyltransferase alpha (AGPAT1)
4. Water + PA(20:1(11Z)/20:3(8Z,11Z,14Z)) => DG(20:1(11Z)/20:3(8Z,11Z,14Z)/0:0) + Phosphate; catalysed by Phosphatidate phosphatase LPIN1 (LPIN1)
5. DG(20:1(11Z)/20:3(8Z,11Z,14Z)/0:0) + Eicosatetraenoyl-CoA => Coenzyme A + TG(20:1(11Z)/20:3(8Z,11Z,14Z)/20:4(8Z,11Z,14Z,17Z)); catalysed by Diacylglycerol O-acyltransferase 1 (DGAT1)

Linked pathways
Glycolysis via Dihydroxyacetone phosphate

References
PMID 18238778, PMID 21873652, PMID 16214399, PMID 8944226, PMID 24549054, PMID 7772607, PMID 14702039, PMID 17974005

Pathway: De Novo Triacylglycerol Biosynthesis TG(20:1(11Z)/20:3(8Z,11Z,14Z)/20:4(8Z,11Z,14Z,17Z)) (SMP0034475, PW035377)